# Metabolic pathways - Salmonella enterica subsp. enterica serovar Typhi P-stx-12 (part 4 of 10)
KEGG pathway sex01100
Organism: Salmonella enterica subsp. enterica serovar Typhi P-stx-12 (Prokaryotes > Bacteria > Enterobacteria > Salmonella)
Projected from a reference pathway through KEGG orthologs, so not all of it need apply to this organism.
Only part of this genome's gene assignments is listed here.

Tryptophan biosynthesis, chorismate => tryptophan (module M00023, complete in this genome):
(2) Anthranilate <=> N-(5-Phospho-D-ribosyl)anthranilate. N-(5-Phospho-D-ribosyl)anthranilate + Diphosphate <=> Anthranilate + 5-Phospho-alpha-D-ribose 1-diphosphate (R01073, EC 2.4.2.18). Catalysed by anthranilate synthase/phosphoribosyltransferase: STBHUCCB_17380.
(3) N-(5-Phospho-D-ribosyl)anthranilate <=> 1-(2-Carboxyphenylamino)-1-deoxy-D-ribulose 5-phosphate (R03509, EC 5.3.1.24). Catalysed by indole-3-glycerol phosphate synthase / phosphoribosylanthranilate isomerase: STBHUCCB_17390.
(4) 1-(2-Carboxyphenylamino)-1-deoxy-D-ribulose 5-phosphate <=> Indoleglycerol phosphate. 1-(2-Carboxyphenylamino)-1-deoxy-D-ribulose 5-phosphate <=> Indoleglycerol phosphate + CO2 + H2O (R03508, EC 4.1.1.48). Catalysed by indole-3-glycerol phosphate synthase / phosphoribosylanthranilate isomerase: STBHUCCB_17390.
(5) Indoleglycerol phosphate <=> L-Tryptophan. L-Serine + Indoleglycerol phosphate <=> L-Tryptophan + D-Glyceraldehyde 3-phosphate + H2O (R02722, EC 4.2.1.20). Catalysed by tryptophan synthase alpha chain: STBHUCCB_17410; tryptophan synthase beta chain: STBHUCCB_17400.

Glyoxylate cycle (module M00012, complete in this genome):
(1) Acetyl-CoA + Oxaloacetate <=> Citrate. Reaction R00351 (STBHUCCB_22720, STBHUCCB_26440), as in step 1 of module M00010.
(2) Citrate <=> cis-Aconitate. Reaction R01325 (STBHUCCB_17240, STBHUCCB_1830), as in step 2 of module M00010.
(3) cis-Aconitate <=> Isocitrate. Reaction R01900 (STBHUCCB_17240, STBHUCCB_1830), as in step 2 of module M00010.
(4) Isocitrate <=> Glyoxylate. Isocitrate <=> Succinate + Glyoxylate (R00479, EC 4.1.3.1). Catalysed by isocitrate/methylisocitrate lyase: STBHUCCB_43490.
(5) Acetyl-CoA + Glyoxylate <=> (S)-Malate. (S)-Malate + CoA <=> Acetyl-CoA + H2O + Glyoxylate (R00472, EC 2.3.3.9). Catalysed by malate synthase: STBHUCCB_43480.
(6) (S)-Malate <=> Oxaloacetate. Reaction R00342 (STBHUCCB_34620), as in step 8 of module M00982.

Trehalose biosynthesis, D-glucose-1P => trehalose (module M00565, complete in this genome):
(1) D-Glucose 1-phosphate <=> ADP-glucose. ATP + D-Glucose 1-phosphate <=> Diphosphate + ADP-glucose (R00948, EC 2.7.7.27). Catalysed by glucose-1-phosphate adenylyltransferase: STBHUCCB_42150.
(2) ADP-glucose <=> Amylose. ADP-glucose + Amylose <=> ADP + Amylose (R02421, EC 2.4.1.21). Catalysed by starch synthase: STBHUCCB_42160.
(3) Amylose <=> Starch (R02110, EC 2.4.1.18). Catalysed by 1,4-alpha-glucan branching enzyme: STBHUCCB_42130.
(4) Starch <=> Maltodextrin. Starch + n H2O <=> (n+1) Maltodextrin (R11261, EC 3.2.1.68). Catalysed by isoamylase: STBHUCCB_15660.
(5) Maltodextrin <=> 1-alpha-D-[(1->4)-alpha-D-Glucosyl](n-1)-alpha-D-glucopyranoside (R01824, EC 5.4.99.15). Catalysed by (1->4)-alpha-D-glucan 1-alpha-D-glucosylmutase: STBHUCCB_15670.
(6) 1-alpha-D-[(1->4)-alpha-D-Glucosyl](n-1)-alpha-D-glucopyranoside <=> alpha,alpha-Trehalose. 1-alpha-D-[(1->4)-alpha-D-Glucosyl](n-1)-alpha-D-glucopyranoside + H2O <=> alpha,alpha-Trehalose + Maltodextrin (R11256, EC 3.2.1.141). Catalysed by maltooligosyltrehalose trehalohydrolase: STBHUCCB_15680.

Pyrimidine deoxyribonucleotide biosynthesis, UDP => dTTP (module M00938, complete in this genome):
(1) UDP <=> dUDP. Reaction R02018 (STBHUCCB_28500, STBHUCCB_6270, STBHUCCB_28510, STBHUCCB_6260), as in step 7 of module M00053.
(2) dUDP <=> dUTP. Reaction R02331 (STBHUCCB_3590), as in step 8 of module M00053.
(3) dUTP <=> dUMP. dUTP + H2O <=> dUMP + Diphosphate (R02100, EC 3.6.1.23). Catalysed by dUTP diphosphatase: STBHUCCB_39970.
(4) dUMP <=> dTMP. dUMP + 5,10-Methylenetetrahydrofolate <=> Dihydrofolate + dTMP (R02101, EC 2.1.1.45). Catalysed by thymidylate synthase: STBHUCCB_30680.
(5) dTMP <=> dTDP. ATP + dTMP <=> ADP + dTDP (R02094, EC 2.7.4.9). Catalysed by dTMP kinase: STBHUCCB_18290.
(6) dTDP <=> dTTP. ATP + dTDP <=> ADP + dTTP (R02093, EC 2.7.4.6). Catalysed by nucleoside-diphosphate kinase: STBHUCCB_3590.

CDP-Tyv biosynthesis, Glc-1P => CDP-Par => CDP-Tyv (module M01029, complete in this genome):
(1) D-Glucose 1-phosphate <=> CDP-glucose. CTP + D-Glucose 1-phosphate <=> Diphosphate + CDP-glucose (R00956, EC 2.7.7.33). Catalysed by glucose-1-phosphate cytidylyltransferase: STBHUCCB_8320.
(2) CDP-glucose <=> CDP-4-dehydro-6-deoxy-D-glucose. CDP-glucose <=> CDP-4-dehydro-6-deoxy-D-glucose + H2O (R02426, EC 4.2.1.45). Catalysed by CDP-glucose 4,6-dehydratase: STBHUCCB_8330.
(3) CDP-4-dehydro-6-deoxy-D-glucose <=> CDP-4-dehydro-3,6-dideoxy-D-glucose. CDP-4-dehydro-3,6-dideoxy-D-glucose + NAD+ + H2O <=> CDP-4-dehydro-6-deoxy-D-glucose + NADH + H+ (R03391, EC 1.17.1.1). Catalysed by CDP-4-dehydro-6-deoxyglucose reductase, E3: STBHUCCB_8310; CDP-4-dehydro-6-deoxyglucose reductase, E1: STBHUCCB_8340. Alternatively: CDP-4-dehydro-3,6-dideoxy-D-glucose + NADP+ + H2O <=> CDP-4-dehydro-6-deoxy-D-glucose + NADPH + H+ (R03392, EC 1.17.1.1). Catalysed by CDP-4-dehydro-6-deoxyglucose reductase, E3: STBHUCCB_8310; CDP-4-dehydro-6-deoxyglucose reductase, E1: STBHUCCB_8340.
(4) CDP-4-dehydro-3,6-dideoxy-D-glucose <=> CDP-3,6-dideoxy-D-glucose. CDP-3,6-dideoxy-D-glucose + NADP+ <=> CDP-4-dehydro-3,6-dideoxy-D-glucose + NADPH + H+ (R04265, EC 1.1.1.342). Catalysed by CDP-paratose synthetase: STBHUCCB_8350.
(5) CDP-3,6-dideoxy-D-glucose <=> CDP-3,6-dideoxy-D-mannose (R04266, EC 5.1.3.10). Catalysed by CDP-paratose 2-epimerase: STBHUCCB_8360.

Ornithine biosynthesis, glutamate => ornithine (module M00028, complete in this genome):
(1) L-Glutamate <=> N-Acetyl-L-glutamate. Acetyl-CoA + L-Glutamate <=> CoA + N-Acetyl-L-glutamate (R00259, EC 2.3.1.1). Catalysed by amino-acid N-acetyltransferase: STBHUCCB_30570.
(2) N-Acetyl-L-glutamate <=> N-Acetyl-L-glutamate 5-phosphate. ATP + N-Acetyl-L-glutamate <=> ADP + N-Acetyl-L-glutamate 5-phosphate (R02649, EC 2.7.2.8). Catalysed by acetylglutamate kinase: STBHUCCB_36790.
(3) N-Acetyl-L-glutamate 5-phosphate <=> N-Acetyl-L-glutamate 5-semialdehyde. N-Acetyl-L-glutamate 5-semialdehyde + Orthophosphate + NADP+ <=> N-Acetyl-L-glutamate 5-phosphate + NADPH + H+ (R03443, EC 1.2.1.38). Catalysed by N-acetyl-gamma-glutamyl-phosphate reductase: STBHUCCB_36800.
(4) N-Acetyl-L-glutamate 5-semialdehyde <=> N-Acetylornithine. N-Acetylornithine + 2-Oxoglutarate <=> N-Acetyl-L-glutamate 5-semialdehyde + L-Glutamate (R02283, EC 2.6.1.11). Catalysed by acetylornithine/N-succinyldiaminopimelate aminotransferase: STBHUCCB_42710.
(5) N-Acetylornithine <=> L-Ornithine. N-Acetylornithine + H2O <=> Acetate + L-Ornithine (R00669, EC 3.5.1.16). Catalysed by acetylornithine deacetylase: STBHUCCB_36810.

Guanine ribonucleotide biosynthesis, IMP => GDP,GTP (module M00050, complete in this genome):
(1) IMP <=> Xanthosine 5'-phosphate. IMP + NAD+ + H2O <=> Xanthosine 5'-phosphate + NADH + H+ (R01130, EC 1.1.1.205). Catalysed by IMP dehydrogenase: STBHUCCB_3820.
(2) Xanthosine 5'-phosphate <=> GMP. ATP + Xanthosine 5'-phosphate + Ammonia <=> AMP + Diphosphate + GMP (R01230, EC 6.3.5.2). Catalysed by GMP synthase (glutamine-hydrolysing): STBHUCCB_3830, STBHUCCB_4560. Alternatively: ATP + Xanthosine 5'-phosphate + L-Glutamine + H2O <=> AMP + Diphosphate + GMP + L-Glutamate (R01231, EC 6.3.5.2). Catalysed by GMP synthase (glutamine-hydrolysing): STBHUCCB_3830, STBHUCCB_4560.
(3) GMP <=> GDP. ATP + GMP <=> ADP + GDP (R00332, EC 2.7.4.8). Catalysed by guanylate kinase: STBHUCCB_39860.
(4) GDP <=> GTP. ATP + GDP <=> ADP + GTP (R00330, EC 2.7.4.6). Catalysed by nucleoside-diphosphate kinase: STBHUCCB_3590.

Pyrimidine ribonucleotide biosynthesis, UMP => UDP/UTP,CDP/CTP (module M00052, complete in this genome):
(1) UMP <=> UDP. ATP + UMP <=> ADP + UDP (R00158, EC 2.7.4.22). Catalysed by uridylate kinase: STBHUCCB_2400.
(2) UDP <=> UTP. ATP + UDP <=> ADP + UTP (R00156, EC 2.7.4.6). Catalysed by nucleoside-diphosphate kinase: STBHUCCB_3590.
(3) UTP <=> CTP. ATP + UTP + Ammonia <=> ADP + Orthophosphate + CTP (R00571, EC 6.3.4.2). Catalysed by CTP synthase: STBHUCCB_30070. Alternatively: ATP + UTP + L-Glutamine + H2O <=> ADP + Orthophosphate + CTP + L-Glutamate (R00573, EC 6.3.4.2). Catalysed by CTP synthase: STBHUCCB_30070.
(4) CTP <=> CDP. ATP + CDP <=> ADP + CTP (R00570, EC 2.7.4.6). Catalysed by nucleoside-diphosphate kinase: STBHUCCB_3590.

Glucuronate degradation, glucuronate => pyruvate + glyceraldehyde-3P (module M00061, complete in this genome):
(1) D-Glucuronate <=> D-Fructuronate (R01482, EC 5.3.1.12). Catalysed by glucuronate isomerase: STBHUCCB_32260.
(2) D-Fructuronate <=> D-Mannonate. D-Mannonate + NAD+ <=> D-Fructuronate + NADH + H+ (R02454, EC 1.1.1.57). Catalysed by fructuronate reductase: STBHUCCB_32250.
(3) D-Mannonate <=> 2-Dehydro-3-deoxy-D-gluconate. D-Mannonate <=> 2-Dehydro-3-deoxy-D-gluconate + H2O (R05606, EC 4.2.1.8). Catalysed by mannonate dehydratase: STBHUCCB_32240; mannonate dehydratase: STBHUCCB_15140.
(4) 2-Dehydro-3-deoxy-D-gluconate <=> 2-Dehydro-3-deoxy-6-phospho-D-gluconate. ATP + 2-Dehydro-3-deoxy-D-gluconate <=> ADP + 2-Dehydro-3-deoxy-6-phospho-D-gluconate (R01541, EC 2.7.1.45). Catalysed by 2-dehydro-3-deoxygluconokinase: STBHUCCB_41250.
(5) 2-Dehydro-3-deoxy-6-phospho-D-gluconate <=> Pyruvate + D-Glyceraldehyde 3-phosphate. 2-Dehydro-3-deoxy-6-phospho-D-gluconate <=> D-Glyceraldehyde 3-phosphate + Pyruvate (R05605, EC 4.1.2.14). Catalysed by 2-dehydro-3-deoxyphosphogluconate aldolase / (4S)-4-hydroxy-2-oxoglutarate aldolase: STBHUCCB_10640; 2-dehydro-3-deoxy-phosphogluconate aldolase: STBHUCCB_39530.

ADP-LDmanHep biosynthesis, sedoheptulose-7P => ADP-LDmanHep (module M00064, complete in this genome):
(1) Sedoheptulose 7-phosphate <=> D-glycero-beta-D-manno-Heptose 7-phosphate (R05645, EC 5.3.1.28). Catalysed by D-sedoheptulose 7-phosphate isomerase: STBHUCCB_26920.
(2) D-glycero-beta-D-manno-Heptose 7-phosphate <=> D-glycero-beta-D-manno-Heptose 1,7-bisphosphate. ATP + D-glycero-beta-D-manno-Heptose 7-phosphate <=> ADP + D-glycero-beta-D-manno-Heptose 1,7-bisphosphate (R05646, EC 2.7.1.167). Catalysed by D-beta-D-heptose 7-phosphate kinase / D-beta-D-heptose 1-phosphate adenosyltransferase: STBHUCCB_32980.
(3) D-glycero-beta-D-manno-Heptose 1,7-bisphosphate <=> D-glycero-beta-D-manno-Heptose 1-phosphate. D-glycero-beta-D-manno-Heptose 1,7-bisphosphate + H2O <=> D-glycero-beta-D-manno-Heptose 1-phosphate + Orthophosphate (R05647, EC 3.1.3.82). Catalysed by D-glycero-D-manno-heptose 1,7-bisphosphate phosphatase: STBHUCCB_2730.
(4) D-glycero-beta-D-manno-Heptose 1-phosphate <=> ADP-D-glycero-beta-D-manno-heptose. ATP + D-glycero-beta-D-manno-Heptose 1-phosphate <=> Diphosphate + ADP-D-glycero-beta-D-manno-heptose (R05644, EC 2.7.7.70). Catalysed by D-beta-D-heptose 7-phosphate kinase / D-beta-D-heptose 1-phosphate adenosyltransferase: STBHUCCB_32980.
(5) ADP-D-glycero-beta-D-manno-heptose <=> ADP-L-glycero-beta-D-manno-heptose (R05176, EC 5.1.3.20). Catalysed by ADP-L-glycero-D-manno-heptose 6-epimerase: STBHUCCB_40200.

Citrate cycle, second carbon oxidation, 2-oxoglutarate => oxaloacetate (module M00011, complete in this genome):
(1) 2-Oxoglutarate + Enzyme N6-(lipoyl)lysine => [Dihydrolipoyllysine-residue succinyltransferase] S-succinyldihydrolipoyllysine. 2-Oxoglutarate + Thiamin diphosphate <=> 3-Carboxy-1-hydroxypropyl-ThPP + CO2 (R00621, EC 1.2.4.2). Catalysed by 2-oxoglutarate dehydrogenase E1 component: STBHUCCB_22670. Then: 3-Carboxy-1-hydroxypropyl-ThPP + Enzyme N6-(lipoyl)lysine <=> [Dihydrolipoyllysine-residue succinyltransferase] S-succinyldihydrolipoyllysine + Thiamin diphosphate (R03316, EC 1.2.4.2). Catalysed by 2-oxoglutarate dehydrogenase E1 component: STBHUCCB_22670. Alternatively: 2-Oxoglutarate + Enzyme N6-(lipoyl)lysine <=> [Dihydrolipoyllysine-residue succinyltransferase] S-succinyldihydrolipoyllysine + CO2 (R01700, EC 1.2.4.2). Catalysed by 2-oxoglutarate dehydrogenase E1 component: STBHUCCB_22670.
(2) [Dihydrolipoyllysine-residue succinyltransferase] S-succinyldihydrolipoyllysine => Succinyl-CoA + Enzyme N6-(dihydrolipoyl)lysine. Succinyl-CoA + Enzyme N6-(dihydrolipoyl)lysine <=> CoA + [Dihydrolipoyllysine-residue succinyltransferase] S-succinyldihydrolipoyllysine (R02570, EC 2.3.1.61). Catalysed by 2-oxoglutarate dehydrogenase E2 component (dihydrolipoamide succinyltransferase): STBHUCCB_22660.
(3) Enzyme N6-(dihydrolipoyl)lysine <=> Enzyme N6-(lipoyl)lysine. Enzyme N6-(dihydrolipoyl)lysine + NAD+ <=> Enzyme N6-(lipoyl)lysine + NADH + H+ (R07618, EC 1.8.1.4). Catalysed by dihydrolipoyl dehydrogenase: STBHUCCB_1780.
(4) Succinyl-CoA <=> Succinate. ATP + Succinate + CoA <=> ADP + Orthophosphate + Succinyl-CoA (R00405, EC 6.2.1.5). Catalysed by succinyl-CoA synthetase alpha subunit: STBHUCCB_22640; succinyl-CoA synthetase beta subunit: STBHUCCB_22650.
(5) Succinate <=> Fumarate. Reaction R02164 (STBHUCCB_22690, STBHUCCB_22680, STBHUCCB_46490, STBHUCCB_46480, STBHUCCB_46460), as in step 6 of module M00982.
(6) Fumarate <=> (S)-Malate. Reaction R01082 (STBHUCCB_13480, STBHUCCB_14220, STBHUCCB_44490, STBHUCCB_14230), as in step 7 of module M00982.
(7) (S)-Malate <=> Oxaloacetate. Reaction R00342 (STBHUCCB_34620), as in step 8 of module M00982.

NAD biosynthesis, aspartate => quinolinate => NAD (module M00115, complete in this genome):
(1) L-Aspartate <=> Iminoaspartate. L-Aspartate + Oxygen <=> Iminoaspartate + Hydrogen peroxide (R00481, EC 1.4.3.16). Catalysed by L-aspartate oxidase: STBHUCCB_2900.
(2) Iminoaspartate <=> Quinolinate. Quinolinate + 2 H2O + Orthophosphate <=> Iminoaspartate + Glycerone phosphate (R04292, EC 2.5.1.72). Catalysed by quinolinate synthase: STBHUCCB_22480.
(3) Quinolinate <=> Nicotinate D-ribonucleotide. Nicotinate D-ribonucleotide + Diphosphate + CO2 <=> Quinolinate + 5-Phospho-alpha-D-ribose 1-diphosphate (R03348, EC 2.4.2.19). Catalysed by nicotinate-nucleotide pyrophosphorylase (carboxylating): STBHUCCB_1680.
(4) Nicotinate D-ribonucleotide <=> Deamino-NAD+. ATP + Nicotinate D-ribonucleotide <=> Diphosphate + Deamino-NAD+ (R03005, EC 2.7.7.1, 2.7.7.18). Catalysed by nicotinate-nucleotide adenylyltransferase: STBHUCCB_23490; HTH-type transcriptional regulator, transcriptional repressor of NAD biosynthesis genes: STBHUCCB_48750.
(5) Deamino-NAD+ <=> NAD+. ATP + Deamino-NAD+ + Ammonia <=> AMP + Diphosphate + NAD+ (R00189, EC 6.3.1.5). Catalysed by NAD+ synthase: STBHUCCB_12780.

Pantothenate biosynthesis, valine/L-aspartate => pantothenate (module M00119, complete in this genome):
(1) L-Valine <=> 3-Methyl-2-oxobutanoic acid. Reaction R01214 (STBHUCCB_35800), as in step 5 of module M00019.
(2) 3-Methyl-2-oxobutanoic acid <=> 2-Dehydropantoate. 5,10-Methylenetetrahydrofolate + 3-Methyl-2-oxobutanoic acid + H2O <=> Tetrahydrofolate + 2-Dehydropantoate (R01226, EC 2.1.2.11). Catalysed by 3-methyl-2-oxobutanoate hydroxymethyltransferase: STBHUCCB_2030.
(3) 2-Dehydropantoate <=> (R)-Pantoate. (R)-Pantoate + NADP+ <=> 2-Dehydropantoate + NADPH + H+ (R02472, EC 1.1.1.169). Catalysed by 2-dehydropantoate 2-reductase: STBHUCCB_25690, STBHUCCB_3050.
(4) New starting compound: L-Aspartate <=> beta-Alanine. L-Aspartate <=> beta-Alanine + CO2 (R00489, EC 4.1.1.11). Catalysed by aspartate 1-decarboxylase: STBHUCCB_2010.
(5) (R)-Pantoate + beta-Alanine <=> Pantothenate. ATP + (R)-Pantoate + beta-Alanine <=> AMP + Diphosphate + Pantothenate (R02473, EC 6.3.2.1). Catalysed by pantoate--beta-alanine ligase: STBHUCCB_2020.

Coenzyme A biosynthesis, pantothenate => CoA (module M00120, complete in this genome):
(1) Pantothenate <=> D-4'-Phosphopantothenate. ATP + Pantothenate <=> ADP + D-4'-Phosphopantothenate (R03018, EC 2.7.1.33). Catalysed by type I pantothenate kinase: STBHUCCB_36670.
(2) D-4'-Phosphopantothenate <=> (R)-4'-Phosphopantothenoyl-L-cysteine. CTP + D-4'-Phosphopantothenate + L-Cysteine <=> CMP + Diphosphate + (R)-4'-Phosphopantothenoyl-L-cysteine (R04231, EC 6.3.2.5). Catalysed by phosphopantothenoylcysteine decarboxylase / phosphopantothenate---cysteine ligase: STBHUCCB_39980.
(3) (R)-4'-Phosphopantothenoyl-L-cysteine <=> Pantetheine 4'-phosphate. (R)-4'-Phosphopantothenoyl-L-cysteine <=> Pantetheine 4'-phosphate + CO2 (R03269, EC 4.1.1.36). Catalysed by phosphopantothenoylcysteine decarboxylase / phosphopantothenate---cysteine ligase: STBHUCCB_39980.
(4) Pantetheine 4'-phosphate <=> Dephospho-CoA. ATP + Pantetheine 4'-phosphate <=> Diphosphate + Dephospho-CoA (R03035, EC 2.7.7.3). Catalysed by pantetheine-phosphate adenylyltransferase: STBHUCCB_40030.
(5) Dephospho-CoA <=> CoA. ATP + Dephospho-CoA <=> ADP + CoA (R00130, EC 2.7.1.24). Catalysed by dephospho-CoA kinase: STBHUCCB_1630.

Biotin biosynthesis, pimeloyl-ACP/CoA => biotin (module M00123, complete in this genome):
(1) Pimeloyl-[acyl-carrier protein] <=> 8-Amino-7-oxononanoate. Pimeloyl-[acyl-carrier protein] + L-Alanine <=> 8-Amino-7-oxononanoate + Acyl-carrier protein + CO2 (R10124, EC 2.3.1.47). Catalysed by 8-amino-7-oxononanoate synthase: STBHUCCB_22180.
(2) New starting compound: Pimeloyl-CoA <=> 8-Amino-7-oxononanoate. Pimeloyl-CoA + L-Alanine <=> 8-Amino-7-oxononanoate + CoA + CO2 (R03210, EC 2.3.1.47). Catalysed by 8-amino-7-oxononanoate synthase: STBHUCCB_22180.
(3) 8-Amino-7-oxononanoate <=> 7,8-Diaminononanoate. S-Adenosyl-L-methionine + 8-Amino-7-oxononanoate <=> S-Adenosyl-4-methylthio-2-oxobutanoate + 7,8-Diaminononanoate (R03231, EC 2.6.1.62). Catalysed by adenosylmethionine---8-amino-7-oxononanoate aminotransferase: STBHUCCB_22200.
(4) 7,8-Diaminononanoate <=> Dethiobiotin. ATP + 7,8-Diaminononanoate + CO2 <=> ADP + Orthophosphate + Dethiobiotin (R03182, EC 6.3.3.3). Catalysed by dethiobiotin synthetase: STBHUCCB_14960, STBHUCCB_22160.
(5) Dethiobiotin <=> Biotin. Dethiobiotin + Sulfur donor + 2 S-Adenosyl-L-methionine + 2 e- + 2 H+ <=> Biotin + 2 L-Methionine + 2 5'-Deoxyadenosine (R01078, EC 2.8.1.6). Catalysed by biotin synthase: STBHUCCB_22190.

Und-P-alpha-L-Ara4N biosynthesis, UDP-Glc => UDP-L-Ara4FN => Und-P-alpha-L-Ara4N (module M00761, complete in this genome):
(1) UDP-glucose <=> UDP-glucuronate. UDP-glucose + H2O + 2 NAD+ <=> UDP-glucuronate + 2 NADH + 2 H+ (R00286, EC 1.1.1.22). Catalysed by UDPglucose 6-dehydrogenase: STBHUCCB_8450.
(2) UDP-glucuronate <=> UDP-L-Ara4O. UDP-glucuronate + NAD+ <=> UDP-L-Ara4O + CO2 + NADH + H+ (R07658, EC 1.1.1.305). Catalysed by UDP-4-amino-4-deoxy-L-arabinose formyltransferase / UDP-glucuronic acid dehydrogenase (UDP-4-keto-hexauronic acid decarboxylating): STBHUCCB_6050.
(3) UDP-L-Ara4O <=> UDP-L-Ara4N. UDP-L-Ara4O + L-Glutamate <=> UDP-L-Ara4N + 2-Oxoglutarate (R07659, EC 2.6.1.87). Catalysed by UDP-4-amino-4-deoxy-L-arabinose-oxoglutarate aminotransferase: STBHUCCB_6070.
(4) UDP-L-Ara4N <=> UDP-L-Ara4FN. 10-Formyltetrahydrofolate + UDP-L-Ara4N <=> Tetrahydrofolate + UDP-L-Ara4FN (R07660, EC 2.1.2.13). Catalysed by UDP-4-amino-4-deoxy-L-arabinose formyltransferase / UDP-glucuronic acid dehydrogenase (UDP-4-keto-hexauronic acid decarboxylating): STBHUCCB_6050.
(5) UDP-L-Ara4FN <=> Undecaprenyl phosphate alpha-L-Ara4FN. UDP-L-Ara4FN + di-trans,poly-cis-Undecaprenyl phosphate <=> Undecaprenyl phosphate alpha-L-Ara4FN + UDP (R07661, EC 2.4.2.53). Catalysed by undecaprenyl-phosphate 4-deoxy-4-formamido-L-arabinose transferase: STBHUCCB_6060.
(6) Undecaprenyl phosphate alpha-L-Ara4FN <=> Undecaprenyl phosphate alpha-L-Ara4N. Reaction R07662.

Dissimilatory nitrate reduction, nitrate => ammonia (module M00530, complete in this genome):
(1) Nitrate <=> Nitrite. Nitrite + Acceptor + H2O <=> Nitrate + Reduced acceptor (R00798, EC 1.7.99.-). Catalysed by nitrate reductase / nitrite oxidoreductase, alpha subunit: STBHUCCB_15850, STBHUCCB_17790; nitrate reductase / nitrite oxidoreductase, beta subunit: STBHUCCB_15860, STBHUCCB_17780; nitrate reductase gamma subunit: STBHUCCB_17760; nitrate reductase (cytochrome): STBHUCCB_6470. Alternatively: Nitrate + Hydroquinone <=> Nitrite + Quinone + H2O (R09497, EC 1.7.5.1). Catalysed by nitrate reductase / nitrite oxidoreductase, alpha subunit: STBHUCCB_15850, STBHUCCB_17790; nitrate reductase / nitrite oxidoreductase, beta subunit: STBHUCCB_15860, STBHUCCB_17780; nitrate reductase gamma subunit: STBHUCCB_17760. Alternatively: 2 Ferrocytochrome + Nitrate <=> 2 Ferricytochrome + Nitrite + H2O (R03071, EC 1.9.6.1). Catalysed by nitrate reductase (cytochrome): STBHUCCB_6470.
(2) Nitrite <=> Ammonia. Ammonia + 3 NAD+ + 2 H2O <=> Nitrite + 3 NADH + 3 H+ (R00787, EC 1.7.1.15). Catalysed by nitrite reductase (NADH) large subunit: STBHUCCB_42650; nitrite reductase (NADH) small subunit: STBHUCCB_42640. Alternatively: Ammonia + 2 H2O + 6 Ferricytochrome c <=> Nitrite + 6 Ferrocytochrome c + 6 H+ (R05712, EC 1.7.2.2). Catalysed by nitrite reductase (cytochrome c-552): STBHUCCB_44240.

Molybdenum cofactor biosynthesis, GTP => molybdenum cofactor (module M00880, complete in this genome):
(1) GTP <=> (8S)-3',8-Cyclo-7,8-dihydroguanosine 5'-triphosphate. GTP + S-Adenosyl-L-methionine + Reduced acceptor <=> (8S)-3',8-Cyclo-7,8-dihydroguanosine 5'-triphosphate + 5'-Deoxyadenosine + L-Methionine + Acceptor (R09394, EC 4.1.99.22). Catalysed by GTP 3',8-cyclase: STBHUCCB_22110.
(2) (8S)-3',8-Cyclo-7,8-dihydroguanosine 5'-triphosphate <=> Precursor Z. (8S)-3',8-Cyclo-7,8-dihydroguanosine 5'-triphosphate + H2O <=> Precursor Z + Diphosphate (R11372, EC 4.6.1.17). Catalysed by cyclic pyranopterin monophosphate synthase: STBHUCCB_22090.
(3) Precursor Z <=> Molybdopterin. Precursor Z + 2 Thiocarboxy-[sulfur-carrier protein] <=> Molybdopterin + 2 Sulfur-carrier protein (R09395, EC 2.8.1.12). Catalysed by molybdopterin synthase catalytic subunit: STBHUCCB_22070.
(4) Molybdopterin <=> Adenylated molybdopterin. ATP + Molybdopterin <=> Diphosphate + Adenylated molybdopterin (R09726, EC 2.7.7.75). Catalysed by molybdopterin adenylyltransferase: STBHUCCB_22100; molybdopterin adenylyltransferase: STBHUCCB_70.
(5) Adenylated molybdopterin <=> Molybdoenzyme molybdenum cofactor. Adenylated molybdopterin + Molybdate <=> Molybdoenzyme molybdenum cofactor + AMP + H2O (R09735, EC 2.10.1.1). Catalysed by molybdopterin molybdotransferase: STBHUCCB_21590.

Adenine ribonucleotide biosynthesis, IMP => ADP,ATP (module M00049, complete in this genome):
(1) IMP <=> N6-(1,2-Dicarboxyethyl)-AMP. GTP + IMP + L-Aspartate <=> GDP + Orthophosphate + N6-(1,2-Dicarboxyethyl)-AMP (R01135, EC 6.3.4.4). Catalysed by adenylosuccinate synthase: STBHUCCB_46690.
(2) N6-(1,2-Dicarboxyethyl)-AMP <=> AMP. N6-(1,2-Dicarboxyethyl)-AMP <=> Fumarate + AMP (R01083, EC 4.3.2.2). Catalysed by adenylosuccinate lyase: STBHUCCB_17940.
(3) AMP <=> ADP. ATP + AMP <=> 2 ADP (R00127, EC 2.7.4.3). Catalysed by adenylate kinase: STBHUCCB_25090.
(4) ADP <=> ATP. ATP + NDP <=> ADP + Nucleoside triphosphate (R00331, EC 2.7.4.6). Catalysed by nucleoside-diphosphate kinase: STBHUCCB_3590.

Polyamine biosynthesis, arginine => agmatine => putrescine => spermidine (module M00133, complete in this genome):
(1) L-Arginine <=> Agmatine. L-Arginine <=> Agmatine + CO2 (R00566, EC 4.1.1.19). Catalysed by arginine decarboxylase: STBHUCCB_44450; arginine decarboxylase: STBHUCCB_31650.
(2) Agmatine <=> Putrescine. Agmatine + H2O <=> Putrescine + Urea (R01157, EC 3.5.3.11). Catalysed by agmatinase: STBHUCCB_31630.
(3) New starting compound: S-Adenosyl-L-methionine <=> S-Adenosylmethioninamine. S-Adenosyl-L-methionine + H+ <=> S-Adenosylmethioninamine + CO2 (R00178, EC 4.1.1.50). Catalysed by S-adenosylmethionine decarboxylase: STBHUCCB_1900.
(4) S-Adenosylmethioninamine + Putrescine <=> Spermidine. S-Adenosylmethioninamine + Putrescine <=> 5'-Methylthioadenosine + Spermidine (R01920, EC 2.5.1.16). Catalysed by spermidine synthase: STBHUCCB_1910.

CMP-KDO biosynthesis, ribulose-5P => CMP-KDO (module M00063, complete in this genome):
(1) D-Ribulose 5-phosphate <=> D-Arabinose 5-phosphate. D-Arabinose 5-phosphate <=> D-Ribulose 5-phosphate (R01530, EC 5.3.1.13). Catalysed by arabinose-5-phosphate isomerase: STBHUCCB_34170.
(2) D-Arabinose 5-phosphate <=> 3-Deoxy-D-manno-octulosonate 8-phosphate. 3-Deoxy-D-manno-octulosonate 8-phosphate + Orthophosphate <=> Phosphoenolpyruvate + D-Arabinose 5-phosphate + H2O (R03254, EC 2.5.1.55). Catalysed by 2-dehydro-3-deoxyphosphooctonate aldolase (KDO 8-P synthase): STBHUCCB_11890.
(3) 3-Deoxy-D-manno-octulosonate 8-phosphate <=> 3-Deoxy-D-manno-octulosonate. 3-Deoxy-D-manno-octulosonate 8-phosphate + H2O <=> 3-Deoxy-D-manno-octulosonate + Orthophosphate (R03350, EC 3.1.3.45). Catalysed by 3-deoxy-D-manno-octulosonate 8-phosphate phosphatase (KDO 8-P phosphatase): STBHUCCB_34180.
(4) 3-Deoxy-D-manno-octulosonate <=> CMP-3-deoxy-D-manno-octulosonate. CTP + 3-Deoxy-D-manno-octulosonate <=> Diphosphate + CMP-3-deoxy-D-manno-octulosonate (R03351, EC 2.7.7.38). Catalysed by 3-deoxy-manno-octulosonate cytidylyltransferase (CMP-KDO synthetase): STBHUCCB_20620.

Histidine degradation, histidine => N-formiminoglutamate => glutamate (module M00045, complete in this genome):
(1) L-Histidine <=> Urocanate. L-Histidine <=> Urocanate + Ammonia (R01168, EC 4.3.1.3). Catalysed by histidine ammonia-lyase: STBHUCCB_22220.
(2) Urocanate <=> 4-Imidazolone-5-propanoate. 4-Imidazolone-5-propanoate <=> Urocanate + H2O (R02914, EC 4.2.1.49). Catalysed by urocanate hydratase: STBHUCCB_22230.
(3) 4-Imidazolone-5-propanoate <=> N-Formimino-L-glutamate. 4-Imidazolone-5-propanoate + H2O <=> N-Formimino-L-glutamate (R02288, EC 3.5.2.7). Catalysed by imidazolonepropionase: STBHUCCB_22260.
(4) N-Formimino-L-glutamate <=> N-Formyl-L-glutamate. Reaction R02286.
(5) N-Formyl-L-glutamate <=> L-Glutamate. Reaction R00525.
* Alternative to steps 4-5: N-Formimino-L-glutamate <=> L-Glutamate. N-Formimino-L-glutamate + H2O <=> L-Glutamate + Formamide (R02285, EC 3.5.3.8). Catalysed by formiminoglutamase: STBHUCCB_22250.

Assimilatory sulfate reduction, sulfate => H2S (module M00176, complete in this genome):
(1) Sulfate <=> Adenylyl sulfate. ATP + Sulfate <=> Diphosphate + Adenylyl sulfate (R00529, EC 2.7.7.4). Catalysed by sulfate adenylyltransferase subunit 1: STBHUCCB_29830; sulfate adenylyltransferase subunit 2: STBHUCCB_29840.
(2) Adenylyl sulfate <=> 3'-Phosphoadenylyl sulfate. ATP + Adenylyl sulfate <=> ADP + 3'-Phosphoadenylyl sulfate (R00509, EC 2.7.1.25). Catalysed by adenylylsulfate kinase: STBHUCCB_29820.
(3) 3'-Phosphoadenylyl sulfate <=> Sulfite. Thioredoxin + 3'-Phosphoadenylyl sulfate <=> Thioredoxin disulfide + Sulfite + Adenosine 3',5'-bisphosphate (R02021, EC 1.8.4.8). Catalysed by phosphoadenosine phosphosulfate reductase: STBHUCCB_29980.
(4) Sulfite <=> Hydrogen sulfide. Hydrogen sulfide + 3 NADP+ + 3 H2O <=> Sulfite + 3 NADPH + 3 H+ (R00858, EC 1.8.1.2). Catalysed by sulfite reductase (NADPH) flavoprotein alpha-component: STBHUCCB_30000; sulfite reductase (NADPH) hemoprotein beta-component: STBHUCCB_29990; anaerobic sulfite reductase subunit C: STBHUCCB_3300; anaerobic sulfite reductase subunit A: STBHUCCB_3320; anaerobic sulfite reductase subunit B: STBHUCCB_3310.

Ascorbate degradation, ascorbate => D-xylulose-5P (module M00550, complete in this genome):
(1) Ascorbate <=> L-Ascorbate 6-phosphate. Protein N(pi)-phospho-L-histidine + Ascorbate <=> Protein histidine + L-Ascorbate 6-phosphate (R07671, EC 2.7.1.194). Catalysed by ascorbate PTS system EIIA or EIIAB component: STBHUCCB_46870, STBHUCCB_5590; ascorbate PTS system EIIB component: STBHUCCB_21270, STBHUCCB_46860, STBHUCCB_5600; ascorbate PTS system EIIC component: STBHUCCB_21280, STBHUCCB_46850, STBHUCCB_5610.
(2) L-Ascorbate 6-phosphate <=> 3-Dehydro-L-gulonate 6-phosphate. Reaction R07677.
(3) 3-Dehydro-L-gulonate 6-phosphate <=> L-Xylulose 5-phosphate. 3-Dehydro-L-gulonate 6-phosphate + H+ <=> L-Xylulose 5-phosphate + CO2 (R07125, EC 4.1.1.85). Catalysed by 3-dehydro-L-gulonate-6-phosphate decarboxylase: STBHUCCB_40570, STBHUCCB_46880.
(4) L-Xylulose 5-phosphate <=> L-Ribulose 5-phosphate. L-Ribulose 5-phosphate <=> L-Xylulose 5-phosphate (R03244, EC 5.1.3.22). Catalysed by L-ribulose-5-phosphate 3-epimerase: STBHUCCB_40560, STBHUCCB_46890.
(5) L-Ribulose 5-phosphate <=> D-Xylulose 5-phosphate (R05850, EC 5.1.3.4). Catalysed by L-ribulose-5-phosphate 4-epimerase: STBHUCCB_1180, STBHUCCB_40550, STBHUCCB_46900.

Glycine cleavage system (module M00621, complete in this genome):
(1) Glycine + Lipoylprotein <=> [Protein]-S8-aminomethyldihydrolipoyllysine + CO2 (R03425, EC 1.4.4.2). Catalysed by glycine cleavage system P protein (glycine dehydrogenase): STBHUCCB_31310.
(2) [Protein]-S8-aminomethyldihydrolipoyllysine + Tetrahydrofolate <=> Dihydrolipoylprotein + 5,10-Methylenetetrahydrofolate + Ammonia (R04125, EC 2.1.2.10). Catalysed by glycine cleavage system T protein (aminomethyltransferase): STBHUCCB_31330.
